C5-Branched dibasic acid metabolism - Bacillus sp. WR11
KEGG pathway bawr00660
Organism: Bacillus sp. WR11 (Prokaryotes > Bacteria > Bacilli > Bacillus)
Derived from the reference map by orthology, which does not show that the pathway is active here.
Only part of this genome's gene assignments is listed here.
Class: Metabolism > Carbohydrate metabolism

## Isoleucine biosynthesis, pyruvate => 2-oxobutanoate (module M00535, partly present)
(1) Pyruvate => (R)-2-Methylmalate. Reaction R07399.
(2) (R)-2-Methylmalate <=> 2-Methylmaleate. (R)-2-Methylmalate <=> 2-Methylmaleate + H2O (R03896, EC 4.2.1.35). Catalysed by 3-isopropylmalate/(R)-2-methylmalate dehydratase large subunit: leuC (D9C22_15120); 3-isopropylmalate/(R)-2-methylmalate dehydratase small subunit: leuD (D9C22_15115).
(3) 2-Methylmaleate <=> D-erythro-3-Methylmalate. 2-Methylmaleate + H2O <=> D-erythro-3-Methylmalate (R03898, EC 4.2.1.35). Catalysed by 3-isopropylmalate/(R)-2-methylmalate dehydratase large subunit: leuC; 3-isopropylmalate/(R)-2-methylmalate dehydratase small subunit: leuD.
(4) D-erythro-3-Methylmalate <=> 2-Oxobutanoate. 2-Oxobutanoate + CO2 + NADH + H+ <=> D-erythro-3-Methylmalate + NAD+ (R00994, EC 1.1.1.85). Catalysed by 3-isopropylmalate dehydrogenase: leuB (D9C22_15125).

## Further reactions
Pyruvate => (S)-2-Acetolactate. (S)-2-Acetolactate + CO2 <=> 2 Pyruvate (R00226, EC 2.2.1.6). Catalysed by acetolactate synthase I/III small subunit: ilvN (D9C22_15140).
Itaconate <=> Itaconyl-CoA. ATP + Itaconate + CoA <=> ADP + Orthophosphate + Itaconyl-CoA (R02404, EC 6.2.1.5). Catalysed by succinyl-CoA synthetase alpha subunit: sucD (D9C22_08605).
